Methane metabolism in an organism or community that the file does not name
Subsystem of FNEB6-bin-2 (celawson87/reverseEcology), a genome-scale metabolic model of an organism or community that the file does not name. It holds 4 reactions and 5 genes.
The model file names no subsystems; reactions are grouped by the subsystem or pathway that their identifiers have in BiGG, VMH, KEGG or MetaCyc, so a group may be only a fragment of its pathway.

1. D arabino hex 3 ulose 6 phosphate isomerase (rxn03644_c), EC 5.3.1.27
   D-arabino-6-Phospho-hex-3-ulose ⇌ D-fructose-6-phosphate  (cytosol)
   Genes: FNEB6-bin-2_CDS_3713

2. ATP:D-fructose-6-phosphate 1-phosphotransferase (rxn00545_c), EC 2.7.1.11
   ATP + D-fructose-6-phosphate ⇌ ADP + H+ + D-fructose-1,6-bisphosphate  (cytosol)
   Genes: FNEB6-bin-2_CDS_3100

3. D-Fructose-1,6-bisphosphate 1-phosphohydrolase (rxn00549_c), EC 3.1.3.11
   H2O + D-fructose-1,6-bisphosphate → Phosphate + D-fructose-6-phosphate  (cytosol)
   Genes: FNEB6-bin-2_CDS_3021

4. D fructose 1 6 bisphosphate D glyceraldehyde 3 phosphate lyase glycerone phosphate forming (rxn00786_c), EC 4.1.2.13
   D-fructose-1,6-bisphosphate ⇌ Glycerone-phosphate + Glyceraldehyde3-phosphate  (cytosol)
   Genes: FNEB6-bin-2_CDS_2310 or FNEB6-bin-2_CDS_2026

Genes: FNEB6-bin-2_CDS_3100, FNEB6-bin-2_CDS_3021, FNEB6-bin-2_CDS_2310, FNEB6-bin-2_CDS_2026, FNEB6-bin-2_CDS_3713